Biosynthesis of amino acids - Colwellia sp. Arc7-635
KEGG pathway cov01230
Organism: Colwellia sp. Arc7-635 (Prokaryotes > Bacteria > other Gammaproteobacteria > Colwellia)
Derived from the reference map by orthology, which does not show that the pathway is active here.
Class: Pathway map

This map presents a modular architecture of the biosynthesis pathways of twenty amino acids, which may be viewed as consisting of the core part and its extensions. The core part is the KEGG module for conversion of three-carbon compounds from glyceraldehyde-3P to pyruvate, together with the pathways around serine and glycine. This KEGG module is the most conserved one in the KEGG MODULE database and is found in almost all the completely sequenced genomes. The extensions are the pathways containing the reaction modules RM001, RM033, RM032, and RM002 for biosynthesis of branched-chain amino acids (left) and basic amino acids (bottom), and the pathways for biosynthesis of histidine and aromatic amino acids (top right). It is interesting to note that the so-called essential amino acids that cannot be synthesized in human and other organisms generally appear in these extensions. Furthermore, the bottom extension of basic amino acids appears to be most divergent containing multiple pathways for lysine biosynthesis and multiple gene sets for arginine biosynthesis.

Lysine biosynthesis, succinyl-DAP pathway, aspartate => lysine (module M00016, complete in this genome):
1) L-Aspartate => 4-Phospho-L-aspartate. ATP + L-Aspartate <=> ADP + 4-Phospho-L-aspartate (R00480, EC 2.7.2.4). Catalysed by aspartate kinase: lysC (EKO29_11815); bifunctional aspartokinase / homoserine dehydrogenase 1: EKO29_04070; bifunctional aspartokinase / homoserine dehydrogenase 2: EKO29_01940.
2) 4-Phospho-L-aspartate => L-Aspartate 4-semialdehyde. L-Aspartate 4-semialdehyde + Orthophosphate + NADP+ <=> 4-Phospho-L-aspartate + NADPH + H+ (R02291, EC 1.2.1.11). Catalysed by aspartate-semialdehyde dehydrogenase: EKO29_15685.
3) L-Aspartate 4-semialdehyde => (2S,4S)-4-Hydroxy-2,3,4,5-tetrahydrodipicolinate. L-Aspartate 4-semialdehyde + Pyruvate <=> (2S,4S)-4-Hydroxy-2,3,4,5-tetrahydrodipicolinate + H2O (R10147, EC 4.3.3.7). Catalysed by 4-hydroxy-tetrahydrodipicolinate synthase: EKO29_11720, dapA (EKO29_13740), EKO29_18600.
4) (2S,4S)-4-Hydroxy-2,3,4,5-tetrahydrodipicolinate => 2,3,4,5-Tetrahydrodipicolinate. 2,3,4,5-Tetrahydrodipicolinate + NAD+ + H2O <=> (2S,4S)-4-Hydroxy-2,3,4,5-tetrahydrodipicolinate + NADH + H+ (R04198, EC 1.17.1.8). Catalysed by 4-hydroxy-tetrahydrodipicolinate reductase: EKO29_06325. Alternatively: 2,3,4,5-Tetrahydrodipicolinate + NADP+ + H2O <=> (2S,4S)-4-Hydroxy-2,3,4,5-tetrahydrodipicolinate + NADPH + H+ (R04199, EC 1.17.1.8). Catalysed by 4-hydroxy-tetrahydrodipicolinate reductase: EKO29_06325.
5) 2,3,4,5-Tetrahydrodipicolinate => N-Succinyl-2-L-amino-6-oxoheptanedioate. Succinyl-CoA + 2,3,4,5-Tetrahydrodipicolinate + H2O <=> CoA + N-Succinyl-2-L-amino-6-oxoheptanedioate (R04365, EC 2.3.1.117). Catalysed by 2,3,4,5-tetrahydropyridine-2,6-dicarboxylate N-succinyltransferase: dapD (EKO29_08650), EKO29_18595.
6) N-Succinyl-2-L-amino-6-oxoheptanedioate => N-Succinyl-LL-2,6-diaminoheptanedioate. N-Succinyl-LL-2,6-diaminoheptanedioate + 2-Oxoglutarate <=> N-Succinyl-2-L-amino-6-oxoheptanedioate + L-Glutamate (R04475, EC 2.6.1.17). Catalysed by acetylornithine/N-succinyldiaminopimelate aminotransferase: EKO29_19035.
7) N-Succinyl-LL-2,6-diaminoheptanedioate => LL-2,6-Diaminoheptanedioate. N-Succinyl-LL-2,6-diaminoheptanedioate + H2O <=> Succinate + LL-2,6-Diaminoheptanedioate (R02734, EC 3.5.1.18). Catalysed by succinyl-diaminopimelate desuccinylase: EKO29_09220.
8) LL-2,6-Diaminoheptanedioate <=> meso-2,6-Diaminoheptanedioate (R02735, EC 5.1.1.7). Catalysed by diaminopimelate epimerase: EKO29_19810.
9) meso-2,6-Diaminoheptanedioate => L-Lysine. meso-2,6-Diaminoheptanedioate <=> L-Lysine + CO2 (R00451, EC 4.1.1.20). Catalysed by diaminopimelate decarboxylase: EKO29_18590, lysA (EKO29_19815).

Methionine biosynthesis, aspartate => homoserine => methionine (module M00017, complete in this genome):
1) L-Aspartate => 4-Phospho-L-aspartate. Reaction R00480 (lysC, EKO29_04070, EKO29_01940), as in step 1 of module M00016.
2) 4-Phospho-L-aspartate => L-Aspartate 4-semialdehyde. Reaction R02291 (EKO29_15685), as in step 2 of module M00016.
3) L-Aspartate 4-semialdehyde => L-Homoserine. L-Homoserine + NAD+ <=> L-Aspartate 4-semialdehyde + NADH + H+ (R01773, EC 1.1.1.3). Catalysed by bifunctional aspartokinase / homoserine dehydrogenase 1: EKO29_04070; bifunctional aspartokinase / homoserine dehydrogenase 2: EKO29_01940. Alternatively: L-Homoserine + NADP+ <=> L-Aspartate 4-semialdehyde + NADPH + H+ (R01775, EC 1.1.1.3). Catalysed by bifunctional aspartokinase / homoserine dehydrogenase 1: EKO29_04070; bifunctional aspartokinase / homoserine dehydrogenase 2: EKO29_01940.
4) L-Homoserine => O-Succinyl-L-homoserine. Succinyl-CoA + L-Homoserine <=> CoA + O-Succinyl-L-homoserine (R01777, EC 2.3.1.46). Catalysed by homoserine O-succinyltransferase/O-acetyltransferase: metA (EKO29_14430).
5) O-Succinyl-L-homoserine => L-Cystathionine. O-Succinyl-L-homoserine + L-Cysteine <=> L-Cystathionine + Succinate (R03260, EC 2.5.1.48). Catalysed by cystathionine gamma-synthase: metB (EKO29_01935).
6) From the product of step 3: L-Homoserine => O-Phospho-L-homoserine. ATP + L-Homoserine <=> ADP + O-Phospho-L-homoserine (R01771, EC 2.7.1.39). Catalysed by homoserine kinase: EKO29_04075.
7) O-Phospho-L-homoserine => L-Cystathionine. Reaction R13363. No gene is listed for this step.
8) L-Cystathionine => L-Homocysteine. L-Cystathionine + H2O <=> L-Homocysteine + Ammonia + Pyruvate (R01286, EC 4.4.1.13). Catalysed by cysteine-S-conjugate beta-lyase: EKO29_11545; cysteine-S-conjugate beta-lyase: EKO29_17680.
9) L-Homocysteine => L-Methionine. 5-Methyltetrahydrofolate + L-Homocysteine <=> Tetrahydrofolate + L-Methionine (R00946, EC 2.1.1.13). Catalysed by 5-methyltetrahydrofolate--homocysteine methyltransferase: EKO29_14425. Alternatively: 5-Methyltetrahydropteroyltri-L-glutamate + L-Homocysteine <=> Tetrahydropteroyltri-L-glutamate + L-Methionine (R04405, EC 2.1.1.14). Catalysed by 5-methyltetrahydropteroyltriglutamate--homocysteine methyltransferase: EKO29_10250.

Histidine biosynthesis, PRPP => histidine (module M00026, complete in this genome):
1) 5-Phospho-alpha-D-ribose 1-diphosphate => 1-(5-Phospho-D-ribosyl)-ATP. 1-(5-Phospho-D-ribosyl)-ATP + Diphosphate <=> ATP + 5-Phospho-alpha-D-ribose 1-diphosphate (R01071, EC 2.4.2.17). Catalysed by ATP phosphoribosyltransferase: EKO29_08465.
2) 1-(5-Phospho-D-ribosyl)-ATP => Phosphoribosyl-AMP. 1-(5-Phospho-D-ribosyl)-ATP + H2O <=> Phosphoribosyl-AMP + Diphosphate (R04035, EC 3.6.1.31). Catalysed by phosphoribosyl-AMP cyclohydrolase / phosphoribosyl-ATP pyrophosphohydrolase: EKO29_08430.
3) Phosphoribosyl-AMP => 5-(5-Phospho-D-ribosylaminoformimino)-1-(5-phosphoribosyl)-imidazole-4-carboxamide. Phosphoribosyl-AMP + H2O <=> 5-(5-Phospho-D-ribosylaminoformimino)-1-(5-phosphoribosyl)-imidazole-4-carboxamide (R04037, EC 3.5.4.19). Catalysed by phosphoribosyl-AMP cyclohydrolase / phosphoribosyl-ATP pyrophosphohydrolase: EKO29_08430.
4) 5-(5-Phospho-D-ribosylaminoformimino)-1-(5-phosphoribosyl)-imidazole-4-carboxamide <=> N-(5'-Phospho-D-1'-ribulosylformimino)-5-amino-1-(5''-phospho-D-ribosyl)-4-imidazolecarboxamide (R04640, EC 5.3.1.16). Catalysed by phosphoribosylformimino-5-aminoimidazole carboxamide ribotide isomerase: hisA (EKO29_08440).
5) N-(5'-Phospho-D-1'-ribulosylformimino)-5-amino-1-(5''-phospho-D-ribosyl)-4-imidazolecarboxamide => D-erythro-1-(Imidazol-4-yl)glycerol 3-phosphate. N-(5'-Phospho-D-1'-ribulosylformimino)-5-amino-1-(5''-phospho-D-ribosyl)-4-imidazolecarboxamide + L-Glutamine <=> D-erythro-1-(Imidazol-4-yl)glycerol 3-phosphate + 1-(5'-Phosphoribosyl)-5-amino-4-imidazolecarboxamide + L-Glutamate (R04558, EC 4.3.2.10). Catalysed by imidazole glycerol-phosphate synthase subunit HisF: hisF (EKO29_08435); imidazole glycerol-phosphate synthase subunit HisH: hisH (EKO29_08445).
6) D-erythro-1-(Imidazol-4-yl)glycerol 3-phosphate => 3-(Imidazol-4-yl)-2-oxopropyl phosphate. D-erythro-1-(Imidazol-4-yl)glycerol 3-phosphate <=> 3-(Imidazol-4-yl)-2-oxopropyl phosphate + H2O (R03457, EC 4.2.1.19). Catalysed by imidazoleglycerol-phosphate dehydratase / histidinol-phosphatase: hisB (EKO29_08450).
7) 3-(Imidazol-4-yl)-2-oxopropyl phosphate => L-Histidinol phosphate. L-Histidinol phosphate + 2-Oxoglutarate <=> 3-(Imidazol-4-yl)-2-oxopropyl phosphate + L-Glutamate (R03243, EC 2.6.1.9). Catalysed by histidinol-phosphate aminotransferase: EKO29_08455.
8) L-Histidinol phosphate => L-Histidinol. L-Histidinol phosphate + H2O <=> L-Histidinol + Orthophosphate (R03013, EC 3.1.3.15). Catalysed by imidazoleglycerol-phosphate dehydratase / histidinol-phosphatase: hisB.
9) L-Histidinol => L-Histidinal. L-Histidinol + NAD+ <=> L-Histidinal + NADH + H+ (R03012, EC 1.1.1.23). Catalysed by histidinol dehydrogenase: hisD (EKO29_08460).
10) L-Histidinal => L-Histidine. L-Histidinal + H2O + NAD+ <=> L-Histidine + NADH + H+ (R01163, EC 1.1.1.23). Catalysed by histidinol dehydrogenase: hisD.

Shikimate pathway, phosphoenolpyruvate + erythrose-4P => chorismate (module M00022, complete in this genome):
1) Phosphoenolpyruvate + D-Erythrose 4-phosphate => 2-Dehydro-3-deoxy-D-arabino-heptonate 7-phosphate. Phosphoenolpyruvate + D-Erythrose 4-phosphate + H2O <=> 2-Dehydro-3-deoxy-D-arabino-heptonate 7-phosphate + Orthophosphate (R01826, EC 2.5.1.54). Catalysed by 3-deoxy-7-phosphoheptulonate synthase: EKO29_10885, EKO29_11480, EKO29_17230.
2) 2-Dehydro-3-deoxy-D-arabino-heptonate 7-phosphate => 3-Dehydroquinate. 2-Dehydro-3-deoxy-D-arabino-heptonate 7-phosphate <=> 3-Dehydroquinate + Orthophosphate (R03083, EC 4.2.3.4). Catalysed by 3-dehydroquinate synthase: EKO29_01175.
3) 3-Dehydroquinate => 3-Dehydroshikimate. 3-Dehydroquinate <=> 3-Dehydroshikimate + H2O (R03084, EC 4.2.1.10). Catalysed by 3-dehydroquinate dehydratase II: aroQ (EKO29_03145).
4) 3-Dehydroshikimate => Shikimate. Shikimate + NADP+ <=> 3-Dehydroshikimate + NADPH + H+ (R02413, EC 1.1.1.25). Catalysed by shikimate dehydrogenase: EKO29_00145.
5) Shikimate => Shikimate 3-phosphate. ATP + Shikimate <=> ADP + Shikimate 3-phosphate (R02412, EC 2.7.1.71). Catalysed by shikimate kinase: aroK (EKO29_01170).
6) Shikimate 3-phosphate => 5-O-(1-Carboxyvinyl)-3-phosphoshikimate. Phosphoenolpyruvate + Shikimate 3-phosphate <=> Orthophosphate + 5-O-(1-Carboxyvinyl)-3-phosphoshikimate (R03460, EC 2.5.1.19). Catalysed by 3-phosphoshikimate 1-carboxyvinyltransferase: aroA (EKO29_10940).
7) 5-O-(1-Carboxyvinyl)-3-phosphoshikimate => Chorismate. 5-O-(1-Carboxyvinyl)-3-phosphoshikimate <=> Chorismate + Orthophosphate (R01714, EC 4.2.3.5). Catalysed by chorismate synthase: EKO29_16360.

Tryptophan biosynthesis, chorismate => tryptophan (module M00023, complete in this genome):
1) Chorismate => Anthranilate. Chorismate + Ammonia <=> Anthranilate + Pyruvate + H2O (R00985, EC 4.1.3.27). Catalysed by anthranilate synthase component I: EKO29_07610; anthranilate synthase component II: EKO29_07605. Alternatively: Chorismate + L-Glutamine <=> Anthranilate + Pyruvate + L-Glutamate (R00986, EC 4.1.3.27). Catalysed by anthranilate synthase component I: EKO29_07610; anthranilate synthase component II: EKO29_07605.
2) Anthranilate => N-(5-Phospho-D-ribosyl)anthranilate. N-(5-Phospho-D-ribosyl)anthranilate + Diphosphate <=> Anthranilate + 5-Phospho-alpha-D-ribose 1-diphosphate (R01073, EC 2.4.2.18). Catalysed by anthranilate phosphoribosyltransferase: trpD (EKO29_07600).
3) N-(5-Phospho-D-ribosyl)anthranilate <=> 1-(2-Carboxyphenylamino)-1-deoxy-D-ribulose 5-phosphate (R03509, EC 5.3.1.24). Catalysed by indole-3-glycerol phosphate synthase / phosphoribosylanthranilate isomerase: trpF (EKO29_07595).
4) 1-(2-Carboxyphenylamino)-1-deoxy-D-ribulose 5-phosphate => Indoleglycerol phosphate. 1-(2-Carboxyphenylamino)-1-deoxy-D-ribulose 5-phosphate <=> Indoleglycerol phosphate + CO2 + H2O (R03508, EC 4.1.1.48). Catalysed by indole-3-glycerol phosphate synthase / phosphoribosylanthranilate isomerase: trpF.
5) Indoleglycerol phosphate => L-Tryptophan. L-Serine + Indoleglycerol phosphate <=> L-Tryptophan + D-Glyceraldehyde 3-phosphate + H2O (R02722, EC 4.2.1.20). Catalysed by tryptophan synthase alpha chain: EKO29_07585; tryptophan synthase beta chain: trpB (EKO29_07590).

Glycolysis, core module involving three-carbon compounds (module M00002, complete in this genome):
1) Glycerone phosphate <=> D-Glyceraldehyde 3-phosphate. D-Glyceraldehyde 3-phosphate <=> Glycerone phosphate (R01015, EC 5.3.1.1). Catalysed by triosephosphate isomerase (TIM): EKO29_06375.
2) D-Glyceraldehyde 3-phosphate <=> 3-Phospho-D-glyceroyl phosphate. D-Glyceraldehyde 3-phosphate + Orthophosphate + NAD+ <=> 3-Phospho-D-glyceroyl phosphate + NADH + H+ (R01061, EC 1.2.1.12). Catalysed by glyceraldehyde 3-phosphate dehydrogenase (phosphorylating): gap (EKO29_09520), EKO29_09535.
3) 3-Phospho-D-glyceroyl phosphate <=> 3-Phospho-D-glycerate. ATP + 3-Phospho-D-glycerate <=> ADP + 3-Phospho-D-glyceroyl phosphate (R01512, EC 2.7.2.3). Catalysed by phosphoglycerate kinase: EKO29_17045.
4) 3-Phospho-D-glycerate <=> 2-Phospho-D-glycerate. 2-Phospho-D-glycerate <=> 3-Phospho-D-glycerate (R01518, EC 5.4.2.12). Catalysed by 2,3-bisphosphoglycerate-independent phosphoglycerate mutase: EKO29_01730.
5) 2-Phospho-D-glycerate <=> Phosphoenolpyruvate. 2-Phospho-D-glycerate <=> Phosphoenolpyruvate + H2O (R00658, EC 4.2.1.11). Catalysed by enolase 1/2/3: EKO29_14900.
6) Phosphoenolpyruvate => Pyruvate. ATP + Pyruvate <=> ADP + Phosphoenolpyruvate (R00200, EC 2.7.1.40). Catalysed by pyruvate kinase: pyk (EKO29_10795).

Ornithine biosynthesis, glutamate => ornithine (module M00028, complete in this genome):
1) L-Glutamate => N-Acetyl-L-glutamate. Acetyl-CoA + L-Glutamate <=> CoA + N-Acetyl-L-glutamate (R00259, EC 2.3.1.1). Catalysed by argininosuccinate lyase / amino-acid N-acetyltransferase: EKO29_01225; amino-acid N-acetyltransferase: EKO29_01230.
2) N-Acetyl-L-glutamate => N-Acetyl-L-glutamate 5-phosphate. ATP + N-Acetyl-L-glutamate <=> ADP + N-Acetyl-L-glutamate 5-phosphate (R02649, EC 2.7.2.8). Catalysed by acetylglutamate kinase: argB (EKO29_01210).
3) N-Acetyl-L-glutamate 5-phosphate => N-Acetyl-L-glutamate 5-semialdehyde. N-Acetyl-L-glutamate 5-semialdehyde + Orthophosphate + NADP+ <=> N-Acetyl-L-glutamate 5-phosphate + NADPH + H+ (R03443, EC 1.2.1.38). Catalysed by N-acetyl-gamma-glutamyl-phosphate reductase: EKO29_01205.
4) N-Acetyl-L-glutamate 5-semialdehyde => N-Acetylornithine. N-Acetylornithine + 2-Oxoglutarate <=> N-Acetyl-L-glutamate 5-semialdehyde + L-Glutamate (R02283, EC 2.6.1.11). Catalysed by acetylornithine/N-succinyldiaminopimelate aminotransferase: EKO29_19035.
5) N-Acetylornithine => L-Ornithine. N-Acetylornithine + H2O <=> Acetate + L-Ornithine (R00669, EC 3.5.1.16). Catalysed by acetylornithine deacetylase: EKO29_01200.

Pentose phosphate pathway, non-oxidative phase, fructose-6P => ribose-5P (module M00007, complete in this genome):
1) D-Fructose 6-phosphate + D-Glyceraldehyde 3-phosphate <=> D-Erythrose 4-phosphate + D-Xylulose 5-phosphate (R01067, EC 2.2.1.1). Catalysed by transketolase: tkt (EKO29_17035).
2) D-Erythrose 4-phosphate + D-Fructose 6-phosphate <=> Sedoheptulose 7-phosphate + D-Glyceraldehyde 3-phosphate. Sedoheptulose 7-phosphate + D-Glyceraldehyde 3-phosphate <=> D-Erythrose 4-phosphate + D-Fructose 6-phosphate (R08575, EC 2.2.1.2). Catalysed by transaldolase: tal (EKO29_15190).
3) Sedoheptulose 7-phosphate + D-Glyceraldehyde 3-phosphate <=> D-Ribose 5-phosphate + D-Xylulose 5-phosphate (R01641, EC 2.2.1.1). Catalysed by transketolase: tkt.
4) D-Xylulose 5-phosphate <=> D-Ribulose 5-phosphate. D-Ribulose 5-phosphate <=> D-Xylulose 5-phosphate (R01529, EC 5.1.3.1). Catalysed by ribulose-phosphate 3-epimerase: EKO29_01955.
5) D-Ribulose 5-phosphate <=> D-Ribose 5-phosphate. D-Ribose 5-phosphate <=> D-Ribulose 5-phosphate (R01056, EC 5.3.1.6). Catalysed by ribose 5-phosphate isomerase A: rpiA (EKO29_16665).

Citrate cycle, first carbon oxidation, oxaloacetate => 2-oxoglutarate (module M00010, complete in this genome):
1) Oxaloacetate + Acetyl-CoA => Citrate. Citrate + CoA <=> Acetyl-CoA + H2O + Oxaloacetate (R00351, EC 2.3.3.1, 2.3.3.5). Catalysed by citrate synthase: EKO29_08985; 2-methylcitrate synthase: EKO29_11955.
2) Citrate => Isocitrate. Citrate <=> cis-Aconitate + H2O (R01325, EC 4.2.1.3). Catalysed by aconitate hydratase 2 / 2-methylisocitrate dehydratase: acnB (EKO29_17850), EKO29_17855. Then: Isocitrate <=> cis-Aconitate + H2O (R01900, EC 4.2.1.3). Catalysed by aconitate hydratase 2 / 2-methylisocitrate dehydratase: acnB, EKO29_17855. Alternatively: Citrate <=> Isocitrate (R01324, EC 4.2.1.3). Catalysed by aconitate hydratase 2 / 2-methylisocitrate dehydratase: acnB, EKO29_17855.
3) Isocitrate => 2-Oxoglutarate. Isocitrate + NADP+ <=> Oxalosuccinate + NADPH + H+ (R01899, EC 1.1.1.42). Catalysed by isocitrate dehydrogenase: EKO29_11410, EKO29_11415. Then: Oxalosuccinate <=> 2-Oxoglutarate + CO2 (R00268, EC 1.1.1.42). Catalysed by isocitrate dehydrogenase: EKO29_11410, EKO29_11415. Alternatively: Isocitrate + NADP+ <=> 2-Oxoglutarate + CO2 + NADPH + H+ (R00267, EC 1.1.1.42). Catalysed by isocitrate dehydrogenase: EKO29_11410, EKO29_11415. Alternatively: Isocitrate + NAD+ <=> 2-Oxoglutarate + CO2 + NADH + H+ (R00709, EC 1.1.1.41). Catalysed by isocitrate dehydrogenase (NAD+): EKO29_08550.

Serine biosynthesis, glycerate-3P => serine (module M00020, complete in this genome):
1) 3-Phospho-D-glycerate <=> 3-Phosphonooxypyruvate. 3-Phospho-D-glycerate + NAD+ <=> 3-Phosphonooxypyruvate + NADH + H+ (R01513, EC 1.1.1.95). Catalysed by D-3-phosphoglycerate dehydrogenase / 2-oxoglutarate reductase: EKO29_16670.
2) 3-Phosphonooxypyruvate <=> O-Phospho-L-serine. O-Phospho-L-serine + 2-Oxoglutarate <=> 3-Phosphonooxypyruvate + L-Glutamate (R04173, EC 2.6.1.52). Catalysed by phosphoserine aminotransferase: serC (EKO29_10945).
3) O-Phospho-L-serine => L-Serine. O-Phospho-L-serine + H2O <=> L-Serine + Orthophosphate (R00582, EC 3.1.3.3). Catalysed by phosphoserine phosphatase: serB (EKO29_14410).

Proline biosynthesis, glutamate => proline (module M00015, complete in this genome):
1) L-Glutamate => L-Glutamyl 5-phosphate. ATP + L-Glutamate <=> ADP + L-Glutamyl 5-phosphate (R00239, EC 2.7.2.11). Catalysed by glutamate 5-kinase: proB (EKO29_05500), proB (EKO29_19715).
2) L-Glutamyl 5-phosphate => L-Glutamate 5-semialdehyde. L-Glutamate 5-semialdehyde + Orthophosphate + NADP+ <=> L-Glutamyl 5-phosphate + NADPH + H+ (R03313, EC 1.2.1.41). Catalysed by glutamate-5-semialdehyde dehydrogenase: EKO29_05490.
3) L-Glutamate 5-semialdehyde => (S)-1-Pyrroline-5-carboxylate. L-Glutamate 5-semialdehyde <=> (S)-1-Pyrroline-5-carboxylate + H2O (R03314). Non-enzymatic.
4) (S)-1-Pyrroline-5-carboxylate => L-Proline. L-Proline + NADP+ <=> (S)-1-Pyrroline-5-carboxylate + NADPH + H+ (R01251, EC 1.5.1.2). Catalysed by pyrroline-5-carboxylate reductase: EKO29_05495, EKO29_13590.

Arginine biosynthesis, ornithine => arginine (module M00844, complete in this genome):
1) Carbamoyl phosphate + L-Ornithine => L-Citrulline. Carbamoyl phosphate + L-Ornithine <=> Orthophosphate + L-Citrulline (R01398, EC 2.1.3.3). Catalysed by ornithine carbamoyltransferase: EKO29_01215.
2) L-Citrulline + L-Aspartate => N-(L-Arginino)succinate. ATP + L-Citrulline + L-Aspartate <=> AMP + Diphosphate + N-(L-Arginino)succinate (R01954, EC 6.3.4.5). Catalysed by argininosuccinate synthase: EKO29_01220.
3) N-(L-Arginino)succinate => L-Arginine + Fumarate. N-(L-Arginino)succinate <=> Fumarate + L-Arginine (R01086, EC 4.3.2.1). Catalysed by argininosuccinate lyase / amino-acid N-acetyltransferase: EKO29_01225.

Cysteine biosynthesis, serine => cysteine (module M00021, complete in this genome):
1) L-Serine => O-Acetyl-L-serine. L-Serine + Acetyl-CoA <=> O-Acetyl-L-serine + CoA (R00586, EC 2.3.1.30). Catalysed by serine O-acetyltransferase: EKO29_01065, EKO29_01580, cysE (EKO29_16250).
2) O-Acetyl-L-serine + Hydrogen sulfide => L-Cysteine. O-Acetyl-L-serine + Hydrogen sulfide <=> L-Cysteine + Acetate (R00897, EC 2.5.1.47). Catalysed by cysteine synthase: cysK (EKO29_12505).

Valine/isoleucine biosynthesis, pyruvate => valine / 2-oxobutanoate => isoleucine (module M00019, partly present):
1) Pyruvate => (S)-2-Acetolactate. (S)-2-Acetolactate + CO2 <=> 2 Pyruvate (R00226, EC 2.2.1.6). Catalysed by acetolactate synthase I/II/III large subunit: EKO29_19685; acetolactate synthase I/III small subunit: ilvN (EKO29_07550); acetolactate synthase II small subunit: EKO29_19680.
2) (S)-2-Acetolactate <=> 3-Hydroxy-3-methyl-2-oxobutanoic acid (R05071, EC 1.1.1.86). Catalysed by ketol-acid reductoisomerase: EKO29_19700.
3) 3-Hydroxy-3-methyl-2-oxobutanoic acid => (R)-2,3-Dihydroxy-3-methylbutanoate. (R)-2,3-Dihydroxy-3-methylbutanoate + NADP+ <=> 3-Hydroxy-3-methyl-2-oxobutanoic acid + NADPH + H+ (R04440, EC 1.1.1.86). Catalysed by ketol-acid reductoisomerase: EKO29_19700.
- Alternative to steps 2-3: (S)-2-Acetolactate => (R)-2,3-Dihydroxy-3-methylbutanoate. (R)-2,3-Dihydroxy-3-methylbutanoate + NADP+ <=> (S)-2-Acetolactate + NADPH + H+ (R04439, EC 1.1.1.86). Catalysed by ketol-acid reductoisomerase: EKO29_19700.
4) (R)-2,3-Dihydroxy-3-methylbutanoate => 3-Methyl-2-oxobutanoic acid. Reaction R04441. No gene is listed for this step.
5) 3-Methyl-2-oxobutanoic acid <=> L-Valine. L-Valine + 2-Oxoglutarate <=> 3-Methyl-2-oxobutanoic acid + L-Glutamate (R01214, EC 2.6.1.42). Catalysed by branched-chain amino acid aminotransferase: EKO29_19675.
6) New starting compound: 2-Oxobutanoate => (S)-2-Aceto-2-hydroxybutanoate. Pyruvate + 2-Oxobutanoate <=> (S)-2-Aceto-2-hydroxybutanoate + CO2 (R08648, EC 2.2.1.6). Catalysed by acetolactate synthase I/II/III large subunit: EKO29_19685; acetolactate synthase I/III small subunit: ilvN; acetolactate synthase II small subunit: EKO29_19680.
7) (S)-2-Aceto-2-hydroxybutanoate <=> (R)-3-Hydroxy-3-methyl-2-oxopentanoate (R05069, EC 1.1.1.86). Catalysed by ketol-acid reductoisomerase: EKO29_19700.
8) (R)-3-Hydroxy-3-methyl-2-oxopentanoate => (R)-2,3-Dihydroxy-3-methylpentanoate. (R)-2,3-Dihydroxy-3-methylpentanoate + NADP+ <=> (R)-3-Hydroxy-3-methyl-2-oxopentanoate + NADPH + H+ (R05068, EC 1.1.1.86). Catalysed by ketol-acid reductoisomerase: EKO29_19700.
9) (R)-2,3-Dihydroxy-3-methylpentanoate => (S)-3-Methyl-2-oxopentanoic acid. Reaction R05070. No gene is listed for this step.
10) (S)-3-Methyl-2-oxopentanoic acid <=> L-Isoleucine. L-Isoleucine + 2-Oxoglutarate <=> (S)-3-Methyl-2-oxopentanoic acid + L-Glutamate (R02199, EC 2.6.1.42). Catalysed by branched-chain amino acid aminotransferase: EKO29_19675.

Phenylalanine biosynthesis, chorismate => phenylpyruvate => phenylalanine (module M00024, partly present):
1) Chorismate <=> Prephenate (R01715, EC 5.4.99.5). Catalysed by chorismate mutase / prephenate dehydratase: pheA (EKO29_17170); chorismate mutase / prephenate dehydrogenase: EKO29_17225.
2) Prephenate => Phenylpyruvate. Prephenate <=> Phenylpyruvate + H2O + CO2 (R01373, EC 4.2.1.51). Catalysed by chorismate mutase / prephenate dehydratase: pheA.
3) Phenylpyruvate => L-Phenylalanine. L-Phenylalanine + 2-Oxoglutarate <=> Phenylpyruvate + L-Glutamate (R00694, EC 2.6.1.1, 2.6.1.9). Catalysed by aspartate aminotransferase: EKO29_19570; histidinol-phosphate aminotransferase: EKO29_08455.

Tyrosine biosynthesis, chorismate => HPP => tyrosine (module M00025, partly present):
1) Chorismate => Prephenate. Reaction R01715 (pheA, EKO29_17225), as in step 1 of module M00024.
2) Prephenate => 3-(4-Hydroxyphenyl)pyruvate. Prephenate + NAD+ <=> 3-(4-Hydroxyphenyl)pyruvate + CO2 + NADH + H+ (R01728, EC 1.3.1.12). Catalysed by chorismate mutase / prephenate dehydrogenase: EKO29_17225.
3) 3-(4-Hydroxyphenyl)pyruvate => L-Tyrosine. L-Tyrosine + 2-Oxoglutarate <=> 3-(4-Hydroxyphenyl)pyruvate + L-Glutamate (R00734, EC 2.6.1.1, 2.6.1.9). Catalysed by aspartate aminotransferase: EKO29_19570; histidinol-phosphate aminotransferase: EKO29_08455.

Isoleucine biosynthesis, pyruvate => 2-oxobutanoate (module M00535, partly present):
1) Pyruvate => (R)-2-Methylmalate. Reaction R07399. No gene is listed for this step.
2) (R)-2-Methylmalate => 2-Methylmaleate. (R)-2-Methylmalate <=> 2-Methylmaleate + H2O (R03896, EC 4.2.1.35). Catalysed by 3-isopropylmalate/(R)-2-methylmalate dehydratase large subunit: leuC (EKO29_15355); 3-isopropylmalate/(R)-2-methylmalate dehydratase small subunit: leuD (EKO29_15360).
3) 2-Methylmaleate => D-erythro-3-Methylmalate. 2-Methylmaleate + H2O <=> D-erythro-3-Methylmalate (R03898, EC 4.2.1.35). Catalysed by 3-isopropylmalate/(R)-2-methylmalate dehydratase large subunit: leuC; 3-isopropylmalate/(R)-2-methylmalate dehydratase small subunit: leuD.
4) D-erythro-3-Methylmalate => 2-Oxobutanoate. 2-Oxobutanoate + CO2 + NADH + H+ <=> D-erythro-3-Methylmalate + NAD+ (R00994, EC 1.1.1.85). Catalysed by 3-isopropylmalate dehydrogenase: leuB (EKO29_15350).

Formaldehyde assimilation, ribulose monophosphate pathway (module M00345, partly present):
1) D-Ribulose 5-phosphate + Formaldehyde <=> D-arabino-Hex-3-ulose 6-phosphate. Reaction R05338. No gene is listed for this step.
2) D-arabino-Hex-3-ulose 6-phosphate <=> D-Fructose 6-phosphate. Reaction R05339. No gene is listed for this step.
3) D-Fructose 6-phosphate <=> D-Fructose 1,6-bisphosphate. ATP + D-Fructose 6-phosphate <=> ADP + D-Fructose 1,6-bisphosphate (R00756, EC 2.7.1.11). Catalysed by 6-phosphofructokinase 1: EKO29_10805.
4) D-Fructose 1,6-bisphosphate <=> D-Glyceraldehyde 3-phosphate. D-Fructose 1,6-bisphosphate <=> Glycerone phosphate + D-Glyceraldehyde 3-phosphate (R01068, EC 4.1.2.13). Catalysed by fructose-bisphosphate aldolase, class II: EKO29_17050.

Further reactions:
- N-Acetyl-L-citrulline => L-Citrulline. N-Acetyl-L-citrulline + H2O <=> Acetate + L-Citrulline (R09107, EC 3.5.1.16). Catalysed by acetylornithine deacetylase: EKO29_01200.
- L-Threonine => 2-Oxobutanoate. L-Threonine <=> 2-Oxobutanoate + Ammonia (R00996, EC 4.3.1.19). Catalysed by threonine dehydratase: ilvA (EKO29_19665).
- L-Methionine => S-Adenosyl-L-methionine. Orthophosphate + Diphosphate + S-Adenosyl-L-methionine <=> ATP + L-Methionine + H2O (R00177, EC 2.5.1.6). Catalysed by S-adenosylmethionine synthetase: EKO29_13510.
- S-Adenosyl-L-homocysteine => S-Ribosyl-L-homocysteine. S-Adenosyl-L-homocysteine + H2O <=> S-Ribosyl-L-homocysteine + Adenine (R00194, EC 3.2.2.9). Catalysed by adenosylhomocysteine nucleosidase: mtnN (EKO29_18700).
- O-Phospho-L-homoserine => L-Threonine. O-Phospho-L-homoserine + H2O <=> L-Threonine + Orthophosphate (R01466, EC 4.2.3.1). Catalysed by threonine synthase: EKO29_04080.
- L-Arogenate => L-Phenylalanine. L-Arogenate <=> L-Phenylalanine + H2O + CO2 (R00691, EC 4.2.1.51). Catalysed by chorismate mutase / prephenate dehydratase: pheA.
- D-Ribose 5-phosphate => 5-Phospho-alpha-D-ribose 1-diphosphate. ATP + D-Ribose 5-phosphate <=> AMP + 5-Phospho-alpha-D-ribose 1-diphosphate (R01049, EC 2.7.6.1). Catalysed by ribose-phosphate pyrophosphokinase: EKO29_05260, prs (EKO29_10540).
- 3-Methyl-2-oxobutanoic acid => alpha-Isopropylmalate. alpha-Isopropylmalate + CoA <=> Acetyl-CoA + 3-Methyl-2-oxobutanoic acid + H2O (R01213, EC 2.3.3.13). Catalysed by 2-isopropylmalate synthase: EKO29_15345.
- alpha-Isopropylmalate => (2R,3S)-3-Isopropylmalate. (2R,3S)-3-Isopropylmalate <=> alpha-Isopropylmalate (R10170, EC 4.2.1.33). Catalysed by 3-isopropylmalate/(R)-2-methylmalate dehydratase large subunit: leuC; 3-isopropylmalate/(R)-2-methylmalate dehydratase small subunit: leuD.
- (2R,3S)-3-Isopropylmalate => 4-Methyl-2-oxopentanoate. (2R,3S)-3-Isopropylmalate + NAD+ <=> 4-Methyl-2-oxopentanoate + CO2 + NADH + H+ (R10052, EC 1.1.1.85). Catalysed by 3-isopropylmalate dehydrogenase: leuB.
- L-Aspartate <=> Oxaloacetate. L-Aspartate + 2-Oxoglutarate <=> Oxaloacetate + L-Glutamate (R00355, EC 2.6.1.1). Catalysed by aspartate aminotransferase: EKO29_19570.
- L-Aspartate => L-Asparagine. ATP + L-Aspartate + L-Glutamine + H2O <=> AMP + Diphosphate + L-Asparagine + L-Glutamate (R00578, EC 6.3.5.4). Catalysed by asparagine synthase (glutamine-hydrolysing): EKO29_06595, EKO29_11850, asnB (EKO29_16560).
- L-Glutamate => L-Glutamine. ATP + L-Glutamate + Ammonia <=> ADP + Orthophosphate + L-Glutamine (R00253, EC 6.3.1.2). Catalysed by glutamine synthetase: EKO29_02340.
- L-Glutamine => L-Glutamate. 2 L-Glutamate + NADP+ <=> L-Glutamine + 2-Oxoglutarate + NADPH + H+ (R00114, EC 1.4.1.13). Catalysed by glutamate synthase (NADPH) large chain: EKO29_18635; glutamate synthase (NADPH) small chain: EKO29_18640.
- L-Threonine <=> Glycine. L-Threonine <=> Glycine + Acetaldehyde (R00751, EC 4.1.2.48). Catalysed by threonine aldolase: EKO29_04375.
- Glycine <=> L-Serine. 5,10-Methylenetetrahydrofolate + Glycine + H2O <=> Tetrahydrofolate + L-Serine (R00945, EC 2.1.2.1). Catalysed by glycine hydroxymethyltransferase: EKO29_13520, EKO29_17395.
- L-Serine => Pyruvate. L-Serine <=> Pyruvate + Ammonia (R00220, EC 4.3.1.17, 4.3.1.19). Catalysed by L-serine dehydratase: EKO29_05345; threonine dehydratase: ilvA.
- 2-Oxoglutarate <=> L-Glutamate. L-Alanine + 2-Oxoglutarate <=> Pyruvate + L-Glutamate (R00258, EC 2.6.1.2). Catalysed by alanine-synthesizing transaminase: EKO29_09145.
- (S)-1-Pyrroline-5-carboxylate => L-Proline. L-Proline + NAD+ <=> (S)-1-Pyrroline-5-carboxylate + NADH + H+ (R01248, EC 1.5.1.2). Catalysed by pyrroline-5-carboxylate reductase: EKO29_05495, EKO29_13590.
- O-Phospho-L-serine => L-Cysteine. O-Phospho-L-serine + Hydrogen sulfide <=> L-Cysteine + Orthophosphate (R07274, EC 2.5.1.47). Catalysed by cysteine synthase: cysK.
- L-Phenylalanine => L-Tyrosine. Tetrahydrobiopterin + L-Phenylalanine + Oxygen <=> Dihydrobiopterin + L-Tyrosine + H2O (R01795, EC 1.14.16.1). Catalysed by phenylalanine-4-hydroxylase: EKO29_04895.
- L-Histidinol => L-Histidine. L-Histidinol + 2 NAD+ + H2O <=> L-Histidine + 2 NADH + 2 H+ (R01158, EC 1.1.1.23). Catalysed by histidinol dehydrogenase: hisD.
- L-Leucine <=> 4-Methyl-2-oxopentanoate. L-Leucine + 2-Oxoglutarate <=> 4-Methyl-2-oxopentanoate + L-Glutamate (R01090, EC 2.6.1.42). Catalysed by branched-chain amino acid aminotransferase: EKO29_19675.

Modules complete in this genome:
- Serine biosynthesis, glycerate-3P => serine (M00020)
- Cysteine biosynthesis, serine => cysteine (M00021)
- Shikimate pathway, phosphoenolpyruvate + erythrose-4P => chorismate (M00022)
- Tryptophan biosynthesis, chorismate => tryptophan (M00023)
- Histidine biosynthesis, PRPP => histidine (M00026)
- Ornithine biosynthesis, glutamate => ornithine (M00028)
- Citrate cycle, first carbon oxidation, oxaloacetate => 2-oxoglutarate (M00010)
- Glycolysis, core module involving three-carbon compounds (M00002)
- PRPP biosynthesis, ribose-5P => PRPP (M00005)
- Pentose phosphate pathway, non-oxidative phase, fructose-6P => ribose-5P (M00007)
- Proline biosynthesis, glutamate => proline (M00015)
- Lysine biosynthesis, succinyl-DAP pathway, aspartate => lysine (M00016)
- Methionine biosynthesis, aspartate => homoserine => methionine (M00017)
- Threonine biosynthesis, aspartate => homoserine => threonine (M00018)
- Leucine biosynthesis, 2-oxoisovalerate => 2-oxoisocaproate (M00432)
- Arginine biosynthesis, ornithine => arginine (M00844)
